Cyanoamino acid metabolism - Klebsiella pneumoniae subsp. pneumoniae KPNIH24
KEGG pathway kph00460
Organism: Klebsiella pneumoniae subsp. pneumoniae KPNIH24 (Prokaryotes > Bacteria > Enterobacteria > Klebsiella)
Genes are placed on KEGG's reference pathway by orthology. The organism may not use every step.
Class: Metabolism > Metabolism of other amino acids

[Reactions]
L-Aspartate => L-Asparagine. ATP + L-Aspartate + Ammonia <=> AMP + Diphosphate + L-Asparagine (R00483, EC 6.3.1.1). Catalysed by aspartate--ammonia ligase: KPNIH24_00015.
L-Asparagine => L-Aspartate. L-Asparagine + H2O <=> L-Aspartate + Ammonia (R00485, EC 3.5.1.1). Catalysed by L-asparaginase: KPNIH24_18355, ansA (KPNIH24_18125); L-asparaginase / beta-aspartyl-peptidase: KPNIH24_20300.
3-Cyano-L-alanine => gamma-Glutamyl-beta-cyanoalanine. 3-Cyano-L-alanine + L-Glutamate <=> gamma-Glutamyl-beta-cyanoalanine + H2O (R03970, EC 2.3.2.2). Catalysed by gamma-glutamyltranspeptidase / glutathione hydrolase: ggt (KPNIH24_24730).
3-Aminopropiononitrile => gamma-Glutamyl-beta-aminopropiononitrile. 3-Aminopropiononitrile + L-Glutamate <=> gamma-Glutamyl-beta-aminopropiononitrile + H2O (R03971, EC 2.3.2.2). Catalysed by gamma-glutamyltranspeptidase / glutathione hydrolase: ggt.
Dhurrin => (S)-4-Hydroxymandelonitrile. Dhurrin + H2O <=> (S)-4-Hydroxymandelonitrile + beta-D-Glucose (R10035, EC 3.2.1.21). Catalysed by beta-glucosidase: KPNIH24_10475.
Glycine <=> L-Serine. 5,10-Methylenetetrahydrofolate + Glycine + H2O <=> Tetrahydrofolate + L-Serine (R00945, EC 2.1.2.1). Catalysed by glycine hydroxymethyltransferase: KPNIH24_08945.
Prunasin => Mandelonitrile. Prunasin + H2O <=> Mandelonitrile + D-Glucose (R02558, EC 3.2.1.21). Catalysed by beta-glucosidase: KPNIH24_10475.
Amygdalin => Prunasin. Prunasin + D-Glucose <=> Amygdalin + H2O (R02985, EC 3.2.1.21). Catalysed by beta-glucosidase: KPNIH24_10475.
Lotaustralin => (2R)-2-Hydroxy-2-methylbutanenitrile. Lotaustralin + H2O <=> (2R)-2-Hydroxy-2-methylbutanenitrile + beta-D-Glucose (R10039, EC 3.2.1.21). Catalysed by beta-glucosidase: KPNIH24_10475.
Linamarin => Acetone cyanohydrin. Linamarin + H2O <=> Acetone cyanohydrin + beta-D-Glucose (R10040, EC 3.2.1.21). Catalysed by beta-glucosidase: KPNIH24_10475.
